bin_37_operams (gzampieri/coco_paper): 4 hydroxyphenylacetate catabolism
Organism: an organism or community that the file does not name
5 reactions and 1 gene.
The model file names no subsystems; reactions are grouped by the subsystem or pathway that their identifiers have in BiGG, VMH, KEGG or MetaCyc, so a group may be only a fragment of its pathway.

1. 4 hydroxyphenylacetate 3 monooxygenase FADH2, EC 1.14.14.9
   FADH2 + O2 + 4-Hydroxyphenylacetate => FAD + H2O + 3-4-Dihydroxyphenylacetate  (cytosol)

2. 3 4 dihydroxyphenylacetate 2 3 dioxygenase, EC 1.13.11.15
   O2 + 3-4-Dihydroxyphenylacetate => H+ + 2-Hydroxy-5-carboxymethylmuconate-Semialdehyde  (cytosol)

3. 4 carboxy 2 hydroxymuconate 6 semialdehyde dehydrogenase, EC 1.2.1.60
   H2O + NAD+ + 2-Hydroxy-5-carboxymethylmuconate-Semialdehyde => 2 H+ + NADH + 5-Carboxymethyl-2-hydroxymuconate  (cytosol)

4. 5 carboxymethyl 2 hydroxymuconate delta isomerase, EC 5.3.3.10
   5-Carboxymethyl-2-hydroxymuconate => 5-Carboxy-2-oxohept-3-enedioate  (cytosol)

5. 5 carboxy 2 oxohept 3 enedioate decarboxylation
   H+ + 5-Carboxy-2-oxohept-3-enedioate => CO2 + 2-Hydroxyhepta-2-4-dienedioate  (cytosol)
   Genes: bin_37_operams__2_192